Glyoxylate and dicarboxylate metabolism - Salmonella enterica subsp. enterica serovar Typhimurium D23580
KEGG pathway sev00630
Organism: Salmonella enterica subsp. enterica serovar Typhimurium D23580 (Prokaryotes > Bacteria > Enterobacteria > Salmonella)
Derived from the reference map by orthology, which does not show that the pathway is active here.
Only part of this genome's gene assignments is listed here.
Class: Metabolism > Carbohydrate metabolism

## Glyoxylate cycle (module M00012, complete in this genome)
(1) Acetyl-CoA + Oxaloacetate <=> Citrate. Citrate + CoA <=> Acetyl-CoA + H2O + Oxaloacetate (R00351, EC 2.3.3.1, 2.3.3.5). Catalysed by citrate synthase: STMMW_07871; 2-methylcitrate synthase: STMMW_04391.
(2) Citrate <=> cis-Aconitate. Citrate <=> cis-Aconitate + H2O (R01325, EC 4.2.1.3). Catalysed by aconitate hydratase: STMMW_17071; aconitate hydratase 2 / 2-methylisocitrate dehydratase: STMMW_01641.
(3) cis-Aconitate <=> Isocitrate. Isocitrate <=> cis-Aconitate + H2O (R01900, EC 4.2.1.3). Catalysed by aconitate hydratase: STMMW_17071; aconitate hydratase 2 / 2-methylisocitrate dehydratase: STMMW_01641.
(4) Isocitrate => Glyoxylate. Isocitrate <=> Succinate + Glyoxylate (R00479, EC 4.1.3.1). Catalysed by isocitrate/methylisocitrate lyase: STMMW_41331.
(5) Acetyl-CoA + Glyoxylate <=> (S)-Malate. (S)-Malate + CoA <=> Acetyl-CoA + H2O + Glyoxylate (R00472, EC 2.3.3.9). Catalysed by malate synthase: STMMW_41321.
(6) (S)-Malate <=> Oxaloacetate. (S)-Malate + NAD+ <=> Oxaloacetate + NADH + H+ (R00342, EC 1.1.1.37). Catalysed by malate dehydrogenase: STMMW_33571.

## Further reactions
Acetyl-CoA => Acetoacetyl-CoA. 2 Acetyl-CoA <=> CoA + Acetoacetyl-CoA (R00238, EC 2.3.1.9). Catalysed by acetyl-CoA C-acetyltransferase: STMMW_29811.
2-Phosphoglycolate => Glycolate. 2-Phosphoglycolate + H2O <=> Glycolate + Orthophosphate (R01334, EC 3.1.3.18). Catalysed by phosphoglycolate phosphatase: STMMW_34721.
Hydrogen peroxide => Oxygen. 2 Hydrogen peroxide <=> Oxygen + 2 H2O (R00009, EC 1.11.1.6). Catalysed by catalase: STMMW_13251.
Glycine => L-Serine. 5,10-Methylenetetrahydrofolate + Glycine + H2O <=> Tetrahydrofolate + L-Serine (R00945, EC 2.1.2.1). Catalysed by glycine hydroxymethyltransferase: STMMW_25721.
Hydroxypyruvate => D-Glycerate. D-Glycerate + NAD+ <=> Hydroxypyruvate + NADH + H+ (R01388, EC 1.1.1.81). Catalysed by glyoxylate/hydroxypyruvate/2-ketogluconate reductase: STMMW_36361; glyoxylate/hydroxypyruvate reductase: STMMW_11431.
Hydroxypyruvate => D-Glycerate. D-Glycerate + NADP+ <=> Hydroxypyruvate + NADPH + H+ (R01392, EC 1.1.1.79, 1.1.1.81). Catalysed by glyoxylate/hydroxypyruvate/2-ketogluconate reductase: STMMW_36361; glyoxylate/hydroxypyruvate reductase: STMMW_11431.
Glycine => Ammonia. Glycine + Tetrahydrofolate + NAD+ <=> 5,10-Methylenetetrahydrofolate + Ammonia + CO2 + NADH + H+ (R01221, EC 1.4.1.27). Catalysed by glycine cleavage system P protein (glycine dehydrogenase): STMMW_30131; dihydrolipoyl dehydrogenase: STMMW_01601; glycine cleavage system T protein (aminomethyltransferase): STMMW_30151.
Glyoxylate => 2-Hydroxy-3-oxopropanoate. 2 Glyoxylate <=> 2-Hydroxy-3-oxopropanoate + CO2 (R00013, EC 4.1.1.47). Catalysed by tartronate-semialdehyde synthase: STMMW_05871.
Formate <=> CO2. Formate + NAD+ <=> H+ + CO2 + NADH (R00519, EC 1.17.1.9). Catalysed by formate dehydrogenase major subunit: STMMW_40011.
Glycolate <=> Glyoxylate. Glycolate + NADP+ <=> Glyoxylate + NADPH + H+ (R00465, EC 1.1.1.79). Catalysed by glyoxylate/hydroxypyruvate/2-ketogluconate reductase: STMMW_36361; glyoxylate/hydroxypyruvate reductase: STMMW_11431.
L-Glutamate => L-Glutamine. ATP + L-Glutamate + Ammonia <=> ADP + Orthophosphate + L-Glutamine (R00253, EC 6.3.1.2). Catalysed by glutamine synthetase: STMMW_39711.
Hydroxypyruvate <=> 2-Hydroxy-3-oxopropanoate (R01394, EC 5.3.1.22). Catalysed by hydroxypyruvate isomerase: STMMW_05881.
D-Glycerate <=> 2-Hydroxy-3-oxopropanoate. D-Glycerate + NAD+ <=> 2-Hydroxy-3-oxopropanoate + NADH + H+ (R01745, EC 1.1.1.60). Catalysed by 2-hydroxy-3-oxopropionate reductase: STMMW_05891, STMMW_32481.
D-Glycerate <=> 2-Hydroxy-3-oxopropanoate. D-Glycerate + NADP+ <=> 2-Hydroxy-3-oxopropanoate + NADPH + H+ (R01747, EC 1.1.1.60). Catalysed by 2-hydroxy-3-oxopropionate reductase: STMMW_05891, STMMW_32481.
D-Glycerate => 2-Phospho-D-glycerate. D-Glycerate + ATP <=> 2-Phospho-D-glycerate + ADP (R08572, EC 2.7.1.165). Catalysed by glycerate 2-kinase: STMMW_05931, STMMW_29221, STMMW_32471.
Acetate => Acetyl-CoA. ATP + Acetate + CoA <=> AMP + Diphosphate + Acetyl-CoA (R00235, EC 6.2.1.1). Catalysed by acetyl-CoA synthetase: STMMW_42261.
(R,R)-Tartaric acid <=> Oxaloacetate. (R,R)-Tartaric acid <=> Oxaloacetate + H2O (R00339, EC 4.2.1.32). Catalysed by L(+)-tartrate dehydratase beta subunit: STMMW_33521.
4-Hydroxy-2-oxoglutarate <=> Pyruvate + Glyoxylate (R00470, EC 4.1.3.42). Catalysed by 2-dehydro-3-deoxyphosphogluconate aldolase / (4S)-4-hydroxy-2-oxoglutarate aldolase: STMMW_18651.
N-Formylderivatives => Formate. 10-Formyltetrahydrofolate + H2O <=> Formate + Tetrahydrofolate (R00944, EC 3.5.1.10). Catalysed by formyltetrahydrofolate deformylase: STMMW_17511.
Ethylene glycol <=> Glycolaldehyde. Ethylene glycol + NAD+ <=> Glycolaldehyde + NADH + H+ (R01781, EC 1.1.1.77). Catalysed by lactaldehyde reductase: STMMW_29361.

## Modules complete in this genome
Glyoxylate cycle (M00012)
Glycine cleavage system (M00621)
